AGORA 1.03 Veillonella sp. 6_1_27: Reactions with no subsystem
Organism: Veillonella sp. 6_1_27
8 reactions and 14 genes.

1. ATP synthase (four protons for one ATP) (ATPS4)
   ADP [cytosol] + 4 H+ [extracellular space] + phosphate [cytosol] → ATP [cytosol] + H2O [cytosol] + 3 H+ [cytosol]
   Genes: 450749.3.peg.1195 and 450749.3.peg.1196 and 450749.3.peg.1197 and 450749.3.peg.1198 and 450749.3.peg.1199 and 450749.3.peg.1200 and 450749.3.peg.1201 and 450749.3.peg.1202

2. cytochrome oxidase bd (ubiquinol-8: 2 protons) (CYTBD)
   2 H+ [cytosol] + 0.5 O2 [cytosol] + Ubiquinol-8 [cytosol] → H2O [cytosol] + 2 H+ [extracellular space] + Ubiquinone-8 [cytosol]
   Genes: 450749.3.peg.1003 or (450749.3.peg.1875 and 450749.3.peg.1876 and 450749.3.peg.1877)

3. hydrogen:ferredoxin oxidoreductase (HYD4)
   Reduced ferredoxin → Oxidized ferredoxin + Hydrogen  (cytosol)

4. hydrogenase (ubiquinone-8: 2 protons) (HYD1)
   Hydrogen [cytosol] + 2 H+ [cytosol] + Ubiquinone-8 [cytosol] → 2 H+ [extracellular space] + Ubiquinol-8 [cytosol]
   Genes: 450749.3.peg.1877 or (450749.3.peg.565 and 450749.3.peg.566)

5. Hydrogenase (menaquinone8: 2 protons) (HYD2)
   Hydrogen [cytosol] + 2 H+ [cytosol] + Menaquinone 8 [cytosol] → 2 H+ [extracellular space] + Menaquinol 8 [cytosol]
   Genes: 450749.3.peg.565 and 450749.3.peg.566

6. cytochrome oxidase bd (menaquinol-8: 2 protons) (CYTBD2)
   2 H+ [cytosol] + Menaquinol 8 [cytosol] + 0.5 O2 [cytosol] → H2O [cytosol] + 2 H+ [extracellular space] + Menaquinone 8 [cytosol]
   Genes: 450749.3.peg.1003 or (450749.3.peg.1876 and 450749.3.peg.1877)

7. Hydrogenase (Demethylmenaquinone-8: 2 protons) (HYD3), EC 1.18.99.1
   2-Demethylmenaquinone 8 + Hydrogen → 2-Demethylmenaquinol 8  (cytosol)
   Genes: 450749.3.peg.565 and 450749.3.peg.566

8. biomass525
   0.0078094 acyl carrier protein + 0.092476 Peptidoglycan polymer (n subunits) + 0.50006 L-alanine + 0.0078094 S-Adenosyl-L-methionine + 0.28827 L-argininium(1+) + 0.23468 L-asparagine + 0.23468 L-aspartate(1-) + 40.1701 ATP + 0.0078094 calcium(2+) + 0.0078094 Chloride + 0.0078094 CoA + 0.0078094 Co2+ + 0.12988 CTP + 0.0078094 Cu2+ + 0.08898 L-cysteine + 0.011747 dATP + 0.011747 dCTP + 0.011747 dGTP + DNA replication + 0.011747 dTTP + 0.0078094 FAD + 0.0078094 Fe2+ + 0.0078094 Fe3+ + 0.25601 L-glutamine + 0.25601 L-glutamate(1-) + 0.5958 Glycine + 0.2091 GTP + 34.7965 H2O + 0.092623 L-histidine + 0.28255 L-isoleucine + 0.0078094 potassium + 0.43866 L-leucine + 0.33355 L-lysinium(1+) + 0.14934 L-methionine + 0.0078094 magnesium + 0.0078094 Mn2+ + 0.0078094 NAD+ + 0.0078094 NADP+ + 0.18056 L-phenylalanine + 0.21543 L-proline + Protein biosynthesis + 0.0078094 Pyridoxal 5-phosphate + 0.0078094 Riboflavin + RNA transcription + 0.2097 L-serine + 0.0078094 sulfate + 0.24665 L-threonine + 0.055157 L-tryptophan + 0.13425 L-tyrosine + 0.092476 Undecaprenyl diphosphate + 0.14027 UTP + 0.4116 L-valine + 0.0078094 Zinc → 0.092476 Peptidoglycan polymer (n-1 subunits) + 40 ADP + 0.0078094 apoprotein + Produced biomass + 40 H+ + 39.9922 phosphate + 0.6024 Diphosphate  (cytosol)

Genes: 450749.3.peg.1195, 450749.3.peg.1196, 450749.3.peg.1197, 450749.3.peg.1198, 450749.3.peg.1199, 450749.3.peg.1200, 450749.3.peg.1201, 450749.3.peg.1202, 450749.3.peg.1003, 450749.3.peg.1875, 450749.3.peg.1876, 450749.3.peg.1877, 450749.3.peg.565, 450749.3.peg.566